Recon3D_copy (cdanielmachado/fluxbound): NAD Metabolism
Organism: Homo sapiens
16 reactions and 17 genes.
The model file names no subsystems; reactions are grouped by the subsystem or pathway that their identifiers have in BiGG, VMH, KEGG or MetaCyc, so a group may be only a fragment of its pathway.

- H2O + NAD+ -> ADPribose + H+ + Nicotinamide in the extracellular space. NAD nucleosidase,extracellular (EC 3.5.1.-, 3.2.2.5, 3.2.2.6), encoded by CD38.
- H+ [cytosol] + NADH [mitochondria] + NADP+ [mitochondria] -> H+ [mitochondria] + NAD+ [mitochondria] + NADPH [mitochondria]. NAD(P) transhydrogenase (EC 1.6.1.5, 1.6.1.2), encoded by NNT or NNT.
- Deamino-NAD+ + H2O <-> AMP + 2 H+ + Nicotinate D-ribonucleotide in the cytosol. Deamino-NAD+ nucleotidohydrolase (EC 3.6.1.22, 3.6.1.9), encoded by (ENPP3 and NUDT12) or (ENPP1 and NUDT12).
- H2O + Nicotinate D-ribonucleotide -> Nicotinate D-ribonucleoside + Phosphate in the cytosol. 5'-nucleotidase (EC 3.1.3.5, 3.1.3.-), encoded by NT5C2 or NT5C or NT5C1B or NT5C1B or NT5C1A or NT5C3A or NT5E.
- ATP + Nicotinate D-ribonucleoside -> ADP + H+ + Nicotinate D-ribonucleotide in the cytosol. Nicotinate D-ribonucleotide synthase (ATP) (EC 2.7.1.173), no gene assigned.
- ATP + Deamino-NAD+ + L-Glutamine + H2O -> AMP + L-Glutamate + H+ + NAD+ + Diphosphate in the cytosol. Nicotinate-mononucleotide adenylyltransferase (EC 6.3.5.1), encoded by NADSYN1.
- H2O + NADP+ -> ADPribose 2'-phosphate + H+ + Nicotinamide in the cytosol. NADP nucleosidase (EC 3.2.2.6), no gene assigned.
- Phosphate + N Ribosylnicotinamide <-> H+ + Nicotinamide + Alpha-D-Ribose 1-phosphate in the cytosol. Purine nucleoside phosphorylase (EC 2.4.2.1), encoded by PNP.
- H+ + Nicotinamide + 5-Phospho-alpha-D-ribose 1-diphosphate -> NMN + Diphosphate in the cytosol. NMN synthetase (EC 2.4.2.12), encoded by NAMPT.
- H2O + NMN -> Phosphate + N Ribosylnicotinamide in the cytosol. Nicotinamide ribonucleotide phosphohydrolase (EC 3.1.3.5, 3.1.3.-), no gene assigned.
- S-Adenosyl-L-methionine + Nicotinamide -> 1 Methylnicotinamide + S-Adenosyl-L-homocysteine in the cytosol. Nicotinamide N methyltransferase (EC 2.1.1.1), encoded by NNMT.
- H+ + Nicotinate + Alpha-D-Ribose 1-phosphate -> Nicotinate D-ribonucleoside + Phosphate in the cytosol. Nucleotide phosphatase (EC 2.4.2.1), encoded by PNP.
- H2O + NADP+ -> ADPribose 2'-phosphate + H+ + Nicotinamide in the extracellular space. NADP nucleosidase,extracellular (EC 3.2.2.6), encoded by CD38.
- ATP + H+ + NMN -> NAD+ + Diphosphate in the mitochondria. Nicotinamide nucleotide adenylyltransferase  mitochondrial (EC 2.7.7.18, 2.7.7.1), encoded by NMNAT3.
- ATP + H+ + NMN -> NAD+ + Diphosphate in the nucleus. Nicotinamide-nucleotide adenylyltransferase (EC 2.7.7.18, 2.7.7.1), encoded by NMNAT1.
- ATP + H+ + Nicotinate D-ribonucleotide -> Deamino-NAD+ + Diphosphate in the nucleus. ATP:nicotinamide-nucleotide adenylyltransferase, nucleus (EC 2.7.7.18, 2.7.7.1), encoded by NMNAT1.